One subsystem of Latilactobacillus_curvatus_ELA214062_testmultiplegenomes (TheMEMOLab/SalmonMicrobialGenomeAtlas_SMGA), a genome-scale metabolic model of Latilactobacillus curvatus: 3 reactions and 4 genes.

- H+ + Pyruvate + Thiamine diphosphate → CO2 + Hydroxy ethyl Thiamin diphosphate in the cytosol. pyruvatethiamin diphosphate acetaldehydetransferase, encoded by Latilactobacillus_curvatus_ELA214062__testmultiplegenomes.RAST.CDS.536 or (Latilactobacillus_curvatus_ELA214062__testmultiplegenomes.RAST.CDS.1335 and Latilactobacillus_curvatus_ELA214062__testmultiplegenomes.RAST.CDS.1336).
- S-Acetyldihydrolipoamide + Thiamine diphosphate → Hydroxy ethyl Thiamin diphosphate + lipoamide in the cytosol. Lipoamide synthase, encoded by Latilactobacillus_curvatus_ELA214062__testmultiplegenomes.RAST.CDS.1335 and Latilactobacillus_curvatus_ELA214062__testmultiplegenomes.RAST.CDS.1336.
- 2-methylacetoacetyl-CoA(4-) + CoA → Acetyl-CoA + Propanoyl-CoA in the cytosol. 2-Methylacetyl-CoA thiolase (EC 2.3.1.16, 2.3.1.9), encoded by Latilactobacillus_curvatus_ELA214062__testmultiplegenomes.RAST.CDS.87.

Genes: Latilactobacillus_curvatus_ELA214062__testmultiplegenomes.RAST.CDS.536, Latilactobacillus_curvatus_ELA214062__testmultiplegenomes.RAST.CDS.1335, Latilactobacillus_curvatus_ELA214062__testmultiplegenomes.RAST.CDS.1336, Latilactobacillus_curvatus_ELA214062__testmultiplegenomes.RAST.CDS.87

Subsystem: Valine, leucine, and isoleucine metabolism